One subsystem of modelKMX_Glucoseoxidase (edkerk/pcSecYeastSpecies), a genome-scale metabolic model of an organism or community that the file does not name: 21477 reactions and 269 genes (part 76 of 103).
The model file names no subsystems; reactions are grouped by the subsystem or pathway that their identifiers have in BiGG, VMH, KEGG or MetaCyc, so a group may be only a fragment of its pathway.

reaction | equation | compartment | EC | gene rule | PMID
export KLMA_30229 subunit from n | KLMA 30229 subunit [nucleus] => KLMA 30229 subunit [cytoplasm] | several | - | - | -
Importing KLMA_30307 into n | KLMA 30307 peptide [cytoplasm] => KLMA 30307 peptide [nucleus] | several | - | - | -
export KLMA_30307 subunit from n | KLMA 30307 subunit [nucleus] => KLMA 30307 subunit [cytoplasm] | several | - | - | -
Importing KLMA_30382 into n | KLMA 30382 peptide [cytoplasm] => KLMA 30382 peptide [nucleus] | several | - | - | -
export KLMA_30382 subunit from n | KLMA 30382 subunit [nucleus] => KLMA 30382 subunit [cytoplasm] | several | - | - | -
Importing KLMA_30393 into n | KLMA 30393 peptide [cytoplasm] => KLMA 30393 peptide [nucleus] | several | - | - | -
export KLMA_30393 subunit from n | KLMA 30393 subunit [nucleus] => KLMA 30393 subunit [cytoplasm] | several | - | - | -
Importing KLMA_30479 into n | KLMA 30479 peptide [cytoplasm] => KLMA 30479 peptide [nucleus] | several | - | - | -
export KLMA_30479 subunit from n | KLMA 30479 subunit [nucleus] => KLMA 30479 subunit [cytoplasm] | several | - | - | -
Importing KLMA_30507 into n | KLMA 30507 peptide [cytoplasm] => KLMA 30507 peptide [nucleus] | several | - | - | -
export KLMA_30507 subunit from n | KLMA 30507 subunit [nucleus] => KLMA 30507 subunit [cytoplasm] | several | - | - | -
Importing KLMA_30511 into n | KLMA 30511 peptide [cytoplasm] => KLMA 30511 peptide [nucleus] | several | - | - | -
export KLMA_30511 subunit from n | KLMA 30511 subunit [nucleus] => KLMA 30511 subunit [cytoplasm] | several | - | - | -
Importing KLMA_30548 into n | KLMA 30548 peptide [cytoplasm] => KLMA 30548 peptide [nucleus] | several | - | - | -
export KLMA_30548 subunit from n | KLMA 30548 subunit [nucleus] => KLMA 30548 subunit [cytoplasm] | several | - | - | -
Importing KLMA_30549 into n | KLMA 30549 peptide [cytoplasm] => KLMA 30549 peptide [nucleus] | several | - | - | -
export KLMA_30549 subunit from n | KLMA 30549 subunit [nucleus] => KLMA 30549 subunit [cytoplasm] | several | - | - | -
Importing KLMA_30656 into n | KLMA 30656 peptide [cytoplasm] => KLMA 30656 peptide [nucleus] | several | - | - | -
export KLMA_30656 subunit from n | KLMA 30656 subunit [nucleus] => KLMA 30656 subunit [cytoplasm] | several | - | - | -
Importing KLMA_40011 into n | KLMA 40011 peptide [cytoplasm] => KLMA 40011 peptide [nucleus] | several | - | - | -
export KLMA_40011 subunit from n | KLMA 40011 subunit [nucleus] => KLMA 40011 subunit [cytoplasm] | several | - | - | -
Importing KLMA_40012 into n | KLMA 40012 peptide [cytoplasm] => KLMA 40012 peptide [nucleus] | several | - | - | -
export KLMA_40012 subunit from n | KLMA 40012 subunit [nucleus] => KLMA 40012 subunit [cytoplasm] | several | - | - | -
Importing KLMA_40072 into n | KLMA 40072 peptide [cytoplasm] => KLMA 40072 peptide [nucleus] | several | - | - | -
export KLMA_40072 subunit from n | KLMA 40072 subunit [nucleus] => KLMA 40072 subunit [cytoplasm] | several | - | - | -
Importing KLMA_40168 into n | KLMA 40168 peptide [cytoplasm] => KLMA 40168 peptide [nucleus] | several | - | - | -
export KLMA_40168 subunit from n | KLMA 40168 subunit [nucleus] => KLMA 40168 subunit [cytoplasm] | several | - | - | -
Importing KLMA_40228 into n | KLMA 40228 peptide [cytoplasm] => KLMA 40228 peptide [nucleus] | several | - | - | -
export KLMA_40228 subunit from n | KLMA 40228 subunit [nucleus] => KLMA 40228 subunit [cytoplasm] | several | - | - | -
Importing KLMA_40243 into n | KLMA 40243 peptide [cytoplasm] => KLMA 40243 peptide [nucleus] | several | - | - | -
export KLMA_40243 subunit from n | KLMA 40243 subunit [nucleus] => KLMA 40243 subunit [cytoplasm] | several | - | - | -
Importing KLMA_40251 into n | KLMA 40251 peptide [cytoplasm] => KLMA 40251 peptide [nucleus] | several | - | - | -
export KLMA_40251 subunit from n | KLMA 40251 subunit [nucleus] => KLMA 40251 subunit [cytoplasm] | several | - | - | -
Importing KLMA_40302 into n | KLMA 40302 peptide [cytoplasm] => KLMA 40302 peptide [nucleus] | several | - | - | -
export KLMA_40302 subunit from n | KLMA 40302 subunit [nucleus] => KLMA 40302 subunit [cytoplasm] | several | - | - | -
Importing KLMA_40328 into n | KLMA 40328 peptide [cytoplasm] => KLMA 40328 peptide [nucleus] | several | - | - | -
export KLMA_40328 subunit from n | KLMA 40328 subunit [nucleus] => KLMA 40328 subunit [cytoplasm] | several | - | - | -
Importing KLMA_40369 into n | KLMA 40369 peptide [cytoplasm] => KLMA 40369 peptide [nucleus] | several | - | - | -
export KLMA_40369 subunit from n | KLMA 40369 subunit [nucleus] => KLMA 40369 subunit [cytoplasm] | several | - | - | -
Importing KLMA_40375 into n | KLMA 40375 peptide [cytoplasm] => KLMA 40375 peptide [nucleus] | several | - | - | -
export KLMA_40375 subunit from n | KLMA 40375 subunit [nucleus] => KLMA 40375 subunit [cytoplasm] | several | - | - | -
Importing KLMA_40422 into n | KLMA 40422 peptide [cytoplasm] => KLMA 40422 peptide [nucleus] | several | - | - | -
export KLMA_40422 subunit from n | KLMA 40422 subunit [nucleus] => KLMA 40422 subunit [cytoplasm] | several | - | - | -
Importing KLMA_40430 into n | KLMA 40430 peptide [cytoplasm] => KLMA 40430 peptide [nucleus] | several | - | - | -
export KLMA_40430 subunit from n | KLMA 40430 subunit [nucleus] => KLMA 40430 subunit [cytoplasm] | several | - | - | -
Importing KLMA_40431 into n | KLMA 40431 peptide [cytoplasm] => KLMA 40431 peptide [nucleus] | several | - | - | -
export KLMA_40431 subunit from n | KLMA 40431 subunit [nucleus] => KLMA 40431 subunit [cytoplasm] | several | - | - | -
Importing KLMA_40435 into n | KLMA 40435 peptide [cytoplasm] => KLMA 40435 peptide [nucleus] | several | - | - | -
export KLMA_40435 subunit from n | KLMA 40435 subunit [nucleus] => KLMA 40435 subunit [cytoplasm] | several | - | - | -
Importing KLMA_40500 into n | KLMA 40500 peptide [cytoplasm] => KLMA 40500 peptide [nucleus] | several | - | - | -
export KLMA_40500 subunit from n | KLMA 40500 subunit [nucleus] => KLMA 40500 subunit [cytoplasm] | several | - | - | -
Importing KLMA_40503 into n | KLMA 40503 peptide [cytoplasm] => KLMA 40503 peptide [nucleus] | several | - | - | -
export KLMA_40503 subunit from n | KLMA 40503 subunit [nucleus] => KLMA 40503 subunit [cytoplasm] | several | - | - | -
KLMA_40522 Signal peptidase | H2O [cytoplasm] + KLMA 40522 translocate 3 [cytoplasm] => KLMA_40522 [endoplasmic reticulum] + KLMA_40522_sp [endoplasmic reticulum] | several | - | - | -
KLMA_40522_OG_EROG_Pmt2p_Pmt5p_Pmt1p_Pmt6p_Pmt4p_Pmt3p_complex ER O-glycosylation | dolichyl D-mannosyl phosphate [endoplasmic reticulum] + KLMA_40522 [endoplasmic reticulum] => dolichyl phosphate[endoplasmic reticulum] + KLMA_40522_OG_M1 [endoplasmic reticulum] | several | - | - | -
KLMA_40522_OG_M1_ERNG_NG_OSTC_complex ER N-glycosylation | 2 Glucose(3)Mannose(9)GlucoseNAc(2)-PP-dolichol [endoplasmic reticulum] + KLMA_40522_OG_M1 [endoplasmic reticulum] => 2 dolichyl phosphate[endoplasmic reticulum] + KLMA_40522_OG_M1_G3M9 [endoplasmic reticulum] | several | - | - | -
KLMA_40522_OG_M1_ERNG_FLI_NG_Cwh41p_complex ER Glycan trimming I | 2 H2O[endoplasmic reticulum] + KLMA_40522_OG_M1_G3M9 [endoplasmic reticulum] => 2 D-glucose[endoplasmic reticulum] + KLMA_40522_OG_M1_G2M9 [endoplasmic reticulum] | several | - | - | -
KLMA_40522_OG_M1_ERNG_FLII_NG_Rot2p_complex ER Glycan trimming II | 2 H2O[endoplasmic reticulum] + KLMA_40522_OG_M1_G2M9 [endoplasmic reticulum] => 2 D-glucose[endoplasmic reticulum] + KLMA_40522_OG_M1_G1M9 [endoplasmic reticulum] | several | - | - | -
KLMA_40522_OG_M1_ERNG_FLIII_NG_Rot2p_complex ER Glycan trimming III | 2 H2O[endoplasmic reticulum] + KLMA_40522_OG_M1_G1M9 [endoplasmic reticulum] => 2 D-glucose[endoplasmic reticulum] + KLMA_40522_OG_M1_M9 [endoplasmic reticulum] | several | - | - | -
KLMA_40522_OG_M1_ERNG_FLIV_NG_Mns1p_complex ER demanosylation I | 2 H2O[endoplasmic reticulum] + KLMA_40522_OG_M1_M9 [endoplasmic reticulum] => 2 D-mannose [endoplasmic reticulum] + KLMA_40522_OG_M1_M8 [endoplasmic reticulum] | several | - | - | -
KLMA_40522_OG_M1_M8_s_COPII_normal_ERGL1A_sec_Sec12p_Sar1p_Sec23p_Sec24p_Erv29p_Bet1p_Bos1p_complex Pre budding complex forming for soluble proteins | H2O[endoplasmic reticulum] + GTP [endoplasmic reticulum] + KLMA_40522_OG_M1_M8 [endoplasmic reticulum] => H+[endoplasmic reticulum] + GDP [endoplasmic reticulum] + phosphate [endoplasmic reticulum] + KLMA_40522_OG_M1_M8_COP_coated [endoplasmic reticulum] | several | - | - | -
KLMA_40522_OG_M1_M8_COPII_common_ERGLA_Sec12p_Sar1p_Sec23p_Sec24p_Erv29p COPII formation | KLMA_40522_OG_M1_M8_COP_coated [endoplasmic reticulum] => KLMA 40522 OG M1 M8 COP coated [cytoplasm] | several | - | - | -
KLMA_40522_OG_M1_M8_COPII_common_ERGLA_Ypt1p_Uso1p_bug1p_Bet3p_Bet5p_Trs20p_Trs23p_Trs31p_Trs33p COPII fusion | H2O [cytoplasm] + GTP [cytoplasm] + KLMA 40522 OG M1 M8 COP coated [cytoplasm] => H+ [cytoplasm] + phosphate [cytoplasm] + GDP [cytoplasm] + KLMA 40522 OG M1 M8[Golgi] [Golgi] | several | - | - | -
KLMA 40522 OG M1 M9 ERAD misfold sec Kar2p complex | 24 H2O[endoplasmic reticulum] + 24 ATP [endoplasmic reticulum] + KLMA_40522_OG_M1_M9 [endoplasmic reticulum] => 24 H+[endoplasmic reticulum] + 24 phosphate [endoplasmic reticulum] + 24 ADP [endoplasmic reticulum] + KLMA_40522_OG_M1_M9_misf [endoplasmic reticulum] | several | - | - | -
KLMA_40522_export sp to cytosol | KLMA_40522_sp [endoplasmic reticulum] => KLMA 40522 sp [cytoplasm] | several | - | - | -
KLMA_40522_OG_M1_M9_Survaliancecplx formation of misfoled protein_Yos9p_Hrd1p_Hrd3p | 8 Ubiquitin for Transfer [cytoplasm] + KLMA_40522_OG_M1_M9_misf_G5 [endoplasmic reticulum] => 8 Ubiquitin [cytoplasm] + KLMA 40522 OG M1 M9 misf G6 [cytoplasm] | several | - | - | -
KLMA 40522 OG M1 M9 ERAD sec Dsk2p Rad23p Png1p Uba1p complex | KLMA 40522 OG M1 M9 misf G6 [cytoplasm] => 4 N-acetyl-alpha-D-glucosamine 1-phosphate [cytoplasm] + 15 D-mannose [endoplasmic reticulum] + KLMA 40522 misfolding [cytoplasm] | several | - | - | -
KLMA 40522 OG M1 M8 GNG G4 GOG G2 mature transportFromGolgiToOthercompartment | KLMA 40522 OG M1 M8 GNG G4 GOG G2 mature[Golgi] [Golgi] => KLMA 40522 folding [nucleus] | several | - | - | -
Importing KLMA_40546 into n | KLMA 40546 peptide [cytoplasm] => KLMA 40546 peptide [nucleus] | several | - | - | -
export KLMA_40546 subunit from n | KLMA 40546 subunit [nucleus] => KLMA 40546 subunit [cytoplasm] | several | - | - | -
Importing KLMA_40555 into n | KLMA 40555 peptide [cytoplasm] => KLMA 40555 peptide [nucleus] | several | - | - | -
export KLMA_40555 subunit from n | KLMA 40555 subunit [nucleus] => KLMA 40555 subunit [cytoplasm] | several | - | - | -
Importing KLMA_40579 into n | KLMA 40579 peptide [cytoplasm] => KLMA 40579 peptide [nucleus] | several | - | - | -
export KLMA_40579 subunit from n | KLMA 40579 subunit [nucleus] => KLMA 40579 subunit [cytoplasm] | several | - | - | -
Importing KLMA_40607 into n | KLMA 40607 peptide [cytoplasm] => KLMA 40607 peptide [nucleus] | several | - | - | -
export KLMA_40607 subunit from n | KLMA 40607 subunit [nucleus] => KLMA 40607 subunit [cytoplasm] | several | - | - | -
Importing KLMA_40619 into n | KLMA 40619 peptide [cytoplasm] => KLMA 40619 peptide [nucleus] | several | - | - | -
export KLMA_40619 subunit from n | KLMA 40619 subunit [nucleus] => KLMA 40619 subunit [cytoplasm] | several | - | - | -
Importing KLMA_50045 into n | KLMA 50045 peptide [cytoplasm] => KLMA 50045 peptide [nucleus] | several | - | - | -
export KLMA_50045 subunit from n | KLMA 50045 subunit [nucleus] => KLMA 50045 subunit [cytoplasm] | several | - | - | -
Importing KLMA_50057 into n | KLMA 50057 peptide [cytoplasm] => KLMA 50057 peptide [nucleus] | several | - | - | -
export KLMA_50057 subunit from n | KLMA 50057 subunit [nucleus] => KLMA 50057 subunit [cytoplasm] | several | - | - | -
Importing KLMA_50085 into n | KLMA 50085 peptide [cytoplasm] => KLMA 50085 peptide [nucleus] | several | - | - | -
export KLMA_50085 subunit from n | KLMA 50085 subunit [nucleus] => KLMA 50085 subunit [cytoplasm] | several | - | - | -
Importing KLMA_50119 into n | KLMA 50119 peptide [cytoplasm] => KLMA 50119 peptide [nucleus] | several | - | - | -
export KLMA_50119 subunit from n | KLMA 50119 subunit [nucleus] => KLMA 50119 subunit [cytoplasm] | several | - | - | -
Importing KLMA_50186 into n | KLMA 50186 peptide [cytoplasm] => KLMA 50186 peptide [nucleus] | several | - | - | -
export KLMA_50186 subunit from n | KLMA 50186 subunit [nucleus] => KLMA 50186 subunit [cytoplasm] | several | - | - | -
KLMA_50194 Signal peptidase | H2O [cytoplasm] + KLMA 50194 translocate 3 [cytoplasm] => KLMA_50194 [endoplasmic reticulum] + KLMA_50194_sp [endoplasmic reticulum] | several | - | - | -
KLMA_50194_ERNG_NG_OSTC_complex ER N-glycosylation | Glucose(3)Mannose(9)GlucoseNAc(2)-PP-dolichol [endoplasmic reticulum] + KLMA_50194 [endoplasmic reticulum] => dolichyl phosphate[endoplasmic reticulum] + KLMA_50194_G3M9 [endoplasmic reticulum] | several | - | - | -
KLMA_50194_ERNG_FLI_NG_Cwh41p_complex ER Glycan trimming I | H2O[endoplasmic reticulum] + KLMA_50194_G3M9 [endoplasmic reticulum] => D-glucose[endoplasmic reticulum] + KLMA_50194_G2M9 [endoplasmic reticulum] | several | - | - | -
KLMA_50194_ERNG_FLII_NG_Rot2p_complex ER Glycan trimming II | H2O[endoplasmic reticulum] + KLMA_50194_G2M9 [endoplasmic reticulum] => D-glucose[endoplasmic reticulum] + KLMA_50194_G1M9 [endoplasmic reticulum] | several | - | - | -
KLMA_50194_ERNG_FLIII_NG_Rot2p_complex ER Glycan trimming III | H2O[endoplasmic reticulum] + KLMA_50194_G1M9 [endoplasmic reticulum] => D-glucose[endoplasmic reticulum] + KLMA_50194_M9 [endoplasmic reticulum] | several | - | - | -
KLMA_50194_ERNG_FLIV_NG_Mns1p_complex ER demanosylation I | H2O[endoplasmic reticulum] + KLMA_50194_M9 [endoplasmic reticulum] => D-mannose [endoplasmic reticulum] + KLMA_50194_M8 [endoplasmic reticulum] | several | - | - | -
KLMA_50194_M8_COPII_TransM_ERGL1B_sec_Sec12p_Sar1p_Sec23p_Sec24p_Bet1p_Bos1p_complex Pre budding complex forming for soluble proteins | H2O[endoplasmic reticulum] + GTP [endoplasmic reticulum] + KLMA_50194_M8 [endoplasmic reticulum] => H+[endoplasmic reticulum] + GDP [endoplasmic reticulum] + phosphate [endoplasmic reticulum] + KLMA_50194_M8_COP_coated [endoplasmic reticulum] | several | - | - | -
KLMA_50194_M8_COPII_common_ERGLA_Sec12p_Sar1p_Sec23p_Sec24p_Erv29p COPII formation | KLMA_50194_M8_COP_coated [endoplasmic reticulum] => KLMA 50194 M8 COP coated [cytoplasm] | several | - | - | -
KLMA_50194_M8_COPII_common_ERGLA_Ypt1p_Uso1p_bug1p_Bet3p_Bet5p_Trs20p_Trs23p_Trs31p_Trs33p COPII fusion | H2O [cytoplasm] + GTP [cytoplasm] + KLMA 50194 M8 COP coated [cytoplasm] => H+ [cytoplasm] + phosphate [cytoplasm] + GDP [cytoplasm] + KLMA 50194 M8[Golgi] [Golgi] | several | - | - | -
KLMA 50194 M9 ERAD misfold sec Kar2p complex | 4 H2O[endoplasmic reticulum] + 4 ATP [endoplasmic reticulum] + KLMA_50194_M9 [endoplasmic reticulum] => 4 H+[endoplasmic reticulum] + 4 phosphate [endoplasmic reticulum] + 4 ADP [endoplasmic reticulum] + KLMA_50194_M9_misf [endoplasmic reticulum] | several | - | - | -
KLMA_50194_export sp to cytosol | KLMA_50194_sp [endoplasmic reticulum] => KLMA 50194 sp [cytoplasm] | several | - | - | -
KLMA_50194_M9_Survaliancecplx formation of misfoled protein_Yos9p_Hrd1p_Hrd3p | 8 Ubiquitin for Transfer [cytoplasm] + KLMA_50194_M9_misf_G5 [endoplasmic reticulum] => 8 Ubiquitin [cytoplasm] + KLMA 50194 M9 misf G6 [cytoplasm] | several | - | - | -
KLMA 50194 M9 ERAD sec Dsk2p Rad23p Png1p Uba1p complex | KLMA 50194 M9 misf G6 [cytoplasm] => 2 N-acetyl-alpha-D-glucosamine 1-phosphate [cytoplasm] + 7 D-mannose [endoplasmic reticulum] + KLMA 50194 misfolding [cytoplasm] | several | - | - | -
KLMA 50194 M8 GNG G4 mature transportFromGolgiToOthercompartment | KLMA 50194 M8 GNG G4 mature[Golgi] [Golgi] => KLMA 50194 folding [cytoplasm] | several | - | - | -
Importing KLMA_50208 into n | KLMA 50208 peptide [cytoplasm] => KLMA 50208 peptide [nucleus] | several | - | - | -
export KLMA_50208 subunit from n | KLMA 50208 subunit [nucleus] => KLMA 50208 subunit [cytoplasm] | several | - | - | -
Importing KLMA_50291 into n | KLMA 50291 peptide [cytoplasm] => KLMA 50291 peptide [nucleus] | several | - | - | -
export KLMA_50291 subunit from n | KLMA 50291 subunit [nucleus] => KLMA 50291 subunit [cytoplasm] | several | - | - | -
Importing KLMA_50311 into n | KLMA 50311 peptide [cytoplasm] => KLMA 50311 peptide [nucleus] | several | - | - | -
export KLMA_50311 subunit from n | KLMA 50311 subunit [nucleus] => KLMA 50311 subunit [cytoplasm] | several | - | - | -
Importing KLMA_50356 into n | KLMA 50356 peptide [cytoplasm] => KLMA 50356 peptide [nucleus] | several | - | - | -
export KLMA_50356 subunit from n | KLMA 50356 subunit [nucleus] => KLMA 50356 subunit [cytoplasm] | several | - | - | -
Importing KLMA_50378 into n | KLMA 50378 peptide [cytoplasm] => KLMA 50378 peptide [nucleus] | several | - | - | -
export KLMA_50378 subunit from n | KLMA 50378 subunit [nucleus] => KLMA 50378 subunit [cytoplasm] | several | - | - | -
Importing KLMA_50385 into n | KLMA 50385 peptide [cytoplasm] => KLMA 50385 peptide [nucleus] | several | - | - | -
export KLMA_50385 subunit from n | KLMA 50385 subunit [nucleus] => KLMA 50385 subunit [cytoplasm] | several | - | - | -
Importing KLMA_50424 into n | KLMA 50424 peptide [cytoplasm] => KLMA 50424 peptide [nucleus] | several | - | - | -
export KLMA_50424 subunit from n | KLMA 50424 subunit [nucleus] => KLMA 50424 subunit [cytoplasm] | several | - | - | -
Importing KLMA_50430 into n | KLMA 50430 peptide [cytoplasm] => KLMA 50430 peptide [nucleus] | several | - | - | -
export KLMA_50430 subunit from n | KLMA 50430 subunit [nucleus] => KLMA 50430 subunit [cytoplasm] | several | - | - | -
Importing KLMA_50445 into n | KLMA 50445 peptide [cytoplasm] => KLMA 50445 peptide [nucleus] | several | - | - | -
export KLMA_50445 subunit from n | KLMA 50445 subunit [nucleus] => KLMA 50445 subunit [cytoplasm] | several | - | - | -
Importing KLMA_50487 into n | KLMA 50487 peptide [cytoplasm] => KLMA 50487 peptide [nucleus] | several | - | - | -
export KLMA_50487 subunit from n | KLMA 50487 subunit [nucleus] => KLMA 50487 subunit [cytoplasm] | several | - | - | -
Importing KLMA_50559 into n | KLMA 50559 peptide [cytoplasm] => KLMA 50559 peptide [nucleus] | several | - | - | -
export KLMA_50559 subunit from n | KLMA 50559 subunit [nucleus] => KLMA 50559 subunit [cytoplasm] | several | - | - | -
Importing KLMA_60062 into n | KLMA 60062 peptide [cytoplasm] => KLMA 60062 peptide [nucleus] | several | - | - | -
export KLMA_60062 subunit from n | KLMA 60062 subunit [nucleus] => KLMA 60062 subunit [cytoplasm] | several | - | - | -
Importing KLMA_60122 into n | KLMA 60122 peptide [cytoplasm] => KLMA 60122 peptide [nucleus] | several | - | - | -
export KLMA_60122 subunit from n | KLMA 60122 subunit [nucleus] => KLMA 60122 subunit [cytoplasm] | several | - | - | -
Importing KLMA_60136 into n | KLMA 60136 peptide [cytoplasm] => KLMA 60136 peptide [nucleus] | several | - | - | -
export KLMA_60136 subunit from n | KLMA 60136 subunit [nucleus] => KLMA 60136 subunit [cytoplasm] | several | - | - | -
Importing KLMA_60153 into n | KLMA 60153 peptide [cytoplasm] => KLMA 60153 peptide [nucleus] | several | - | - | -
export KLMA_60153 subunit from n | KLMA 60153 subunit [nucleus] => KLMA 60153 subunit [cytoplasm] | several | - | - | -
Importing KLMA_60172 into n | KLMA 60172 peptide [cytoplasm] => KLMA 60172 peptide [nucleus] | several | - | - | -
export KLMA_60172 subunit from n | KLMA 60172 subunit [nucleus] => KLMA 60172 subunit [cytoplasm] | several | - | - | -
Importing KLMA_60179 into n | KLMA 60179 peptide [cytoplasm] => KLMA 60179 peptide [nucleus] | several | - | - | -
export KLMA_60179 subunit from n | KLMA 60179 subunit [nucleus] => KLMA 60179 subunit [cytoplasm] | several | - | - | -
Importing KLMA_60197 into n | KLMA 60197 peptide [cytoplasm] => KLMA 60197 peptide [nucleus] | several | - | - | -
export KLMA_60197 subunit from n | KLMA 60197 subunit [nucleus] => KLMA 60197 subunit [cytoplasm] | several | - | - | -
Importing KLMA_60232 into n | KLMA 60232 peptide [cytoplasm] => KLMA 60232 peptide [nucleus] | several | - | - | -
export KLMA_60232 subunit from n | KLMA 60232 subunit [nucleus] => KLMA 60232 subunit [cytoplasm] | several | - | - | -
Importing KLMA_60277 into n | KLMA 60277 peptide [cytoplasm] => KLMA 60277 peptide [nucleus] | several | - | - | -
export KLMA_60277 subunit from n | KLMA 60277 subunit [nucleus] => KLMA 60277 subunit [cytoplasm] | several | - | - | -
Importing KLMA_60396 into n | KLMA 60396 peptide [cytoplasm] => KLMA 60396 peptide [nucleus] | several | - | - | -
export KLMA_60396 subunit from n | KLMA 60396 subunit [nucleus] => KLMA 60396 subunit [cytoplasm] | several | - | - | -
Importing KLMA_70039 into n | KLMA 70039 peptide [cytoplasm] => KLMA 70039 peptide [nucleus] | several | - | - | -
export KLMA_70039 subunit from n | KLMA 70039 subunit [nucleus] => KLMA 70039 subunit [cytoplasm] | several | - | - | -
Importing KLMA_70047 into n | KLMA 70047 peptide [cytoplasm] => KLMA 70047 peptide [nucleus] | several | - | - | -
export KLMA_70047 subunit from n | KLMA 70047 subunit [nucleus] => KLMA 70047 subunit [cytoplasm] | several | - | - | -
KLMA_70068 Signal peptidase | H2O [cytoplasm] + KLMA 70068 translocate 3 [cytoplasm] => KLMA_70068 [endoplasmic reticulum] + KLMA_70068_sp [endoplasmic reticulum] | several | - | - | -
KLMA 70068 ERAD misfold sec Kar2p complex | 2 H2O[endoplasmic reticulum] + 2 ATP [endoplasmic reticulum] + KLMA_70068 [endoplasmic reticulum] => 2 H+[endoplasmic reticulum] + 2 phosphate [endoplasmic reticulum] + 2 ADP [endoplasmic reticulum] + KLMA_70068_misf [endoplasmic reticulum] | several | - | - | -
KLMA_70068_s_COPII_normal_ERGL1A_sec_Sec12p_Sar1p_Sec23p_Sec24p_Erv29p_Bet1p_Bos1p_complex Pre budding complex forming for soluble proteins | H2O[endoplasmic reticulum] + GTP [endoplasmic reticulum] + KLMA_70068 [endoplasmic reticulum] => H+[endoplasmic reticulum] + GDP [endoplasmic reticulum] + phosphate [endoplasmic reticulum] + KLMA_70068_COP_coated [endoplasmic reticulum] | several | - | - | -
KLMA_70068_COPII_common_ERGLA_Sec12p_Sar1p_Sec23p_Sec24p_Erv29p COPII formation | KLMA_70068_COP_coated [endoplasmic reticulum] => KLMA 70068 COP coated [cytoplasm] | several | - | - | -
KLMA_70068_COPII_common_ERGLA_Ypt1p_Uso1p_bug1p_Bet3p_Bet5p_Trs20p_Trs23p_Trs31p_Trs33p COPII fusion | H2O [cytoplasm] + GTP [cytoplasm] + KLMA 70068 COP coated [cytoplasm] => H+ [cytoplasm] + phosphate [cytoplasm] + GDP [cytoplasm] + KLMA_70068[Golgi] [Golgi] | several | - | - | -
KLMA_70068_export sp to cytosol | KLMA_70068_sp [endoplasmic reticulum] => KLMA 70068 sp [cytoplasm] | several | - | - | -
KLMA_70068_Survaliancecplx formation of misfoled protein_Yos9p_Hrd1p_Hrd3p | 8 Ubiquitin for Transfer [cytoplasm] + KLMA_70068_misf_G5 [endoplasmic reticulum] => 8 Ubiquitin [cytoplasm] + KLMA 70068 misf G6 [cytoplasm] | several | - | - | -
KLMA 70068 mature transportFromGolgiToOthercompartment | KLMA 70068 mature[Golgi] [Golgi] => KLMA 70068 folding [cytoplasm] | several | - | - | -
Importing KLMA_70197 into n | KLMA 70197 peptide [cytoplasm] => KLMA 70197 peptide [nucleus] | several | - | - | -
export KLMA_70197 subunit from n | KLMA 70197 subunit [nucleus] => KLMA 70197 subunit [cytoplasm] | several | - | - | -
Importing KLMA_70235 into n | KLMA 70235 peptide [cytoplasm] => KLMA 70235 peptide [nucleus] | several | - | - | -
export KLMA_70235 subunit from n | KLMA 70235 subunit [nucleus] => KLMA 70235 subunit [cytoplasm] | several | - | - | -
Importing KLMA_70238 into n | KLMA 70238 peptide [cytoplasm] => KLMA 70238 peptide [nucleus] | several | - | - | -
export KLMA_70238 subunit from n | KLMA 70238 subunit [nucleus] => KLMA 70238 subunit [cytoplasm] | several | - | - | -
Importing KLMA_70282 into n | KLMA 70282 peptide [cytoplasm] => KLMA 70282 peptide [nucleus] | several | - | - | -
export KLMA_70282 subunit from n | KLMA 70282 subunit [nucleus] => KLMA 70282 subunit [cytoplasm] | several | - | - | -
Importing KLMA_70284 into n | KLMA 70284 peptide [cytoplasm] => KLMA 70284 peptide [nucleus] | several | - | - | -
export KLMA_70284 subunit from n | KLMA 70284 subunit [nucleus] => KLMA 70284 subunit [cytoplasm] | several | - | - | -
Importing KLMA_70290 into n | KLMA 70290 peptide [cytoplasm] => KLMA 70290 peptide [nucleus] | several | - | - | -
export KLMA_70290 subunit from n | KLMA 70290 subunit [nucleus] => KLMA 70290 subunit [cytoplasm] | several | - | - | -
Importing KLMA_70362 into n | KLMA 70362 peptide [cytoplasm] => KLMA 70362 peptide [nucleus] | several | - | - | -
export KLMA_70362 subunit from n | KLMA 70362 subunit [nucleus] => KLMA 70362 subunit [cytoplasm] | several | - | - | -
Importing KLMA_70380 into n | KLMA 70380 peptide [cytoplasm] => KLMA 70380 peptide [nucleus] | several | - | - | -
export KLMA_70380 subunit from n | KLMA 70380 subunit [nucleus] => KLMA 70380 subunit [cytoplasm] | several | - | - | -
Importing KLMA_70414 into n | KLMA 70414 peptide [cytoplasm] => KLMA 70414 peptide [nucleus] | several | - | - | -
export KLMA_70414 subunit from n | KLMA 70414 subunit [nucleus] => KLMA 70414 subunit [cytoplasm] | several | - | - | -
Importing KLMA_70415 into n | KLMA 70415 peptide [cytoplasm] => KLMA 70415 peptide [nucleus] | several | - | - | -
export KLMA_70415 subunit from n | KLMA 70415 subunit [nucleus] => KLMA 70415 subunit [cytoplasm] | several | - | - | -
Importing KLMA_70417 into n | KLMA 70417 peptide [cytoplasm] => KLMA 70417 peptide [nucleus] | several | - | - | -
export KLMA_70417 subunit from n | KLMA 70417 subunit [nucleus] => KLMA 70417 subunit [cytoplasm] | several | - | - | -
Importing KLMA_70445 into n | KLMA 70445 peptide [cytoplasm] => KLMA 70445 peptide [nucleus] | several | - | - | -
export KLMA_70445 subunit from n | KLMA 70445 subunit [nucleus] => KLMA 70445 subunit [cytoplasm] | several | - | - | -
Importing KLMA_70449 into n | KLMA 70449 peptide [cytoplasm] => KLMA 70449 peptide [nucleus] | several | - | - | -
export KLMA_70449 subunit from n | KLMA 70449 subunit [nucleus] => KLMA 70449 subunit [cytoplasm] | several | - | - | -
Importing KLMA_80023 into n | KLMA 80023 peptide [cytoplasm] => KLMA 80023 peptide [nucleus] | several | - | - | -
export KLMA_80023 subunit from n | KLMA 80023 subunit [nucleus] => KLMA 80023 subunit [cytoplasm] | several | - | - | -
Importing KLMA_80030 into n | KLMA 80030 peptide [cytoplasm] => KLMA 80030 peptide [nucleus] | several | - | - | -
export KLMA_80030 subunit from n | KLMA 80030 subunit [nucleus] => KLMA 80030 subunit [cytoplasm] | several | - | - | -
Importing KLMA_80126 into n | KLMA 80126 peptide [cytoplasm] => KLMA 80126 peptide [nucleus] | several | - | - | -
export KLMA_80126 subunit from n | KLMA 80126 subunit [nucleus] => KLMA 80126 subunit [cytoplasm] | several | - | - | -
Importing KLMA_80170 into n | KLMA 80170 peptide [cytoplasm] => KLMA 80170 peptide [nucleus] | several | - | - | -
export KLMA_80170 subunit from n | KLMA 80170 subunit [nucleus] => KLMA 80170 subunit [cytoplasm] | several | - | - | -
Importing KLMA_80194 into n | KLMA 80194 peptide [cytoplasm] => KLMA 80194 peptide [nucleus] | several | - | - | -
export KLMA_80194 subunit from n | KLMA 80194 subunit [nucleus] => KLMA 80194 subunit [cytoplasm] | several | - | - | -
Importing KLMA_80272 into n | KLMA 80272 peptide [cytoplasm] => KLMA 80272 peptide [nucleus] | several | - | - | -
export KLMA_80272 subunit from n | KLMA 80272 subunit [nucleus] => KLMA 80272 subunit [cytoplasm] | several | - | - | -
Importing KLMA_80399 into n | KLMA 80399 peptide [cytoplasm] => KLMA 80399 peptide [nucleus] | several | - | - | -
export KLMA_80399 subunit from n | KLMA 80399 subunit [nucleus] => KLMA 80399 subunit [cytoplasm] | several | - | - | -
Importing KLMA_80402 into n | KLMA 80402 peptide [cytoplasm] => KLMA 80402 peptide [nucleus] | several | - | - | -
export KLMA_80402 subunit from n | KLMA 80402 subunit [nucleus] => KLMA 80402 subunit [cytoplasm] | several | - | - | -
dummyER Signal peptidase | H2O [cytoplasm] + dummyER translocate 3 [cytoplasm] => dummyER [endoplasmic reticulum] + dummyER_sp [endoplasmic reticulum] | several | - | - | -
dummyER_export sp to cytosol | dummyER_sp [endoplasmic reticulum] => dummyER_sp [cytoplasm] | several | - | - | -
dummyER_DSB_GPI_G6_OG_M1_M9_Survaliancecplx formation of misfoled protein_Yos9p_Hrd1p_Hrd3p | 8 Ubiquitin for Transfer [cytoplasm] + dummyER_DSB_GPI_G6_OG_M1_M9_misf_G5 [endoplasmic reticulum] => 8 Ubiquitin [cytoplasm] + dummyER DSB GPI G6 OG M1 M9 misf G6 [cytoplasm] | several | - | - | -
dummyER DSB GPI G6 OG M1 M9 ERAD sec Dsk2p Rad23p Png1p Uba1p complex | dummyER DSB GPI G6 OG M1 M9 misf G6 [cytoplasm] => 0.664453 N-acetyl-alpha-D-glucosamine 1-phosphate [cytoplasm] + 2.4982 D-mannose [endoplasmic reticulum] + dummyER_misfolding [cytoplasm] | several | - | - | -
dummyER DSB GPI G6 OG M1 M8 GNG G4 GOG G2 mature transportFromGolgiToOthercompartment | dummyER DSB GPI G6 OG M1 M8 GNG G4 GOG G2 mature[Golgi] [Golgi] => dummyER_folding [cytoplasm] | several | - | - | -
transport palmitoyl-CoA[c]to[er] | palmitoyl-CoA [cytoplasm] <=> palmitoyl-CoA [endoplasmic reticulum] | several | - | - | -
palmitoyl-CoA transporting into erm | palmitoyl-CoA [endoplasmic reticulum] <=> palmitoyl-CoA [endoplasmic reticulum membrane] | several | - | - | -
dolichyl D-mannosyl phosphate | GDP-alpha-D-mannose [cytoplasm] + dolichyl phosphate [cytoplasm] => GDP [cytoplasm] + dolichyl D-mannosyl phosphate [endoplasmic reticulum] | several | - | - | -
MPD FLippase | dolichyl D-mannosyl phosphate [endoplasmic reticulum] => dolichyl D-mannosyl phosphate [cytoplasm] | several | - | - | -
KLMA_10787_DSB_OG_EROG_Pmt2p_Pmt5p_Pmt1p_Pmt6p_Pmt4p_Pmt3p_complex ER O-glycosylation | 2 dolichyl D-mannosyl phosphate [endoplasmic reticulum] + KLMA_10787_DSB [endoplasmic reticulum] => 2 dolichyl phosphate[endoplasmic reticulum] + KLMA_10787_DSB_OG_M1 [endoplasmic reticulum] | several | - | - | -
KLMA_40368_DSB_OG_EROG_Pmt2p_Pmt5p_Pmt1p_Pmt6p_Pmt4p_Pmt3p_complex ER O-glycosylation | dolichyl D-mannosyl phosphate [endoplasmic reticulum] + KLMA_40368_DSB [endoplasmic reticulum] => dolichyl phosphate[endoplasmic reticulum] + KLMA_40368_DSB_OG_M1 [endoplasmic reticulum] | several | - | - | -
KLMA_40368_DSB_OG_M1_ERNG_NG_OSTC_complex ER N-glycosylation | Glucose(3)Mannose(9)GlucoseNAc(2)-PP-dolichol [endoplasmic reticulum] + KLMA_40368_DSB_OG_M1 [endoplasmic reticulum] => dolichyl phosphate[endoplasmic reticulum] + KLMA_40368_DSB_OG_M1_G3M9 [endoplasmic reticulum] | several | - | - | -
KLMA_40509_DSB_OG_EROG_Pmt2p_Pmt5p_Pmt1p_Pmt6p_Pmt4p_Pmt3p_complex ER O-glycosylation | dolichyl D-mannosyl phosphate [endoplasmic reticulum] + KLMA_40509_DSB [endoplasmic reticulum] => dolichyl phosphate[endoplasmic reticulum] + KLMA_40509_DSB_OG_M1 [endoplasmic reticulum] | several | - | - | -
KLMA_40509_DSB_OG_M1_ERNG_NG_OSTC_complex ER N-glycosylation | 4 Glucose(3)Mannose(9)GlucoseNAc(2)-PP-dolichol [endoplasmic reticulum] + KLMA_40509_DSB_OG_M1 [endoplasmic reticulum] => 4 dolichyl phosphate[endoplasmic reticulum] + KLMA_40509_DSB_OG_M1_G3M9 [endoplasmic reticulum] | several | - | - | -
KLMA_70367_DSB_OG_EROG_Pmt2p_Pmt5p_Pmt1p_Pmt6p_Pmt4p_Pmt3p_complex ER O-glycosylation | dolichyl D-mannosyl phosphate [endoplasmic reticulum] + KLMA_70367_DSB [endoplasmic reticulum] => dolichyl phosphate[endoplasmic reticulum] + KLMA_70367_DSB_OG_M1 [endoplasmic reticulum] | several | - | - | -
KLMA_70367_DSB_OG_M1_ERNG_NG_OSTC_complex ER N-glycosylation | 4 Glucose(3)Mannose(9)GlucoseNAc(2)-PP-dolichol [endoplasmic reticulum] + KLMA_70367_DSB_OG_M1 [endoplasmic reticulum] => 4 dolichyl phosphate[endoplasmic reticulum] + KLMA_70367_DSB_OG_M1_G3M9 [endoplasmic reticulum] | several | - | - | -
KLMA_70367_DSB_OG_M1_ERNG_FLI_NG_Cwh41p_complex ER Glycan trimming I | 4 H2O[endoplasmic reticulum] + KLMA_70367_DSB_OG_M1_G3M9 [endoplasmic reticulum] => 4 D-glucose[endoplasmic reticulum] + KLMA_70367_DSB_OG_M1_G2M9 [endoplasmic reticulum] | several | - | - | -
KLMA_70367_DSB_OG_M1_ERNG_FLII_NG_Rot2p_complex ER Glycan trimming II | 4 H2O[endoplasmic reticulum] + KLMA_70367_DSB_OG_M1_G2M9 [endoplasmic reticulum] => 4 D-glucose[endoplasmic reticulum] + KLMA_70367_DSB_OG_M1_G1M9 [endoplasmic reticulum] | several | - | - | -
KLMA_70367_DSB_OG_M1_ERNG_FLIII_NG_Rot2p_complex ER Glycan trimming III | 4 H2O[endoplasmic reticulum] + KLMA_70367_DSB_OG_M1_G1M9 [endoplasmic reticulum] => 4 D-glucose[endoplasmic reticulum] + KLMA_70367_DSB_OG_M1_M9 [endoplasmic reticulum] | several | - | - | -
KLMA_70367_DSB_OG_M1_ERNG_FLIV_NG_Mns1p_complex ER demanosylation I | 4 H2O[endoplasmic reticulum] + KLMA_70367_DSB_OG_M1_M9 [endoplasmic reticulum] => 4 D-mannose [endoplasmic reticulum] + KLMA_70367_DSB_OG_M1_M8 [endoplasmic reticulum] | several | - | - | -
KLMA_70367_DSB_OG_M1_M8_s_COPII_normal_ERGL1A_sec_Sec12p_Sar1p_Sec23p_Sec24p_Erv29p_Bet1p_Bos1p_complex Pre budding complex forming for soluble proteins | H2O[endoplasmic reticulum] + GTP [endoplasmic reticulum] + KLMA_70367_DSB_OG_M1_M8 [endoplasmic reticulum] => H+[endoplasmic reticulum] + GDP [endoplasmic reticulum] + phosphate [endoplasmic reticulum] + KLMA_70367_DSB_OG_M1_M8_COP_coated [endoplasmic reticulum] | several | - | - | -
KLMA_70367_DSB_OG_M1_M8_COPII_common_ERGLA_Sec12p_Sar1p_Sec23p_Sec24p_Erv29p COPII formation | KLMA_70367_DSB_OG_M1_M8_COP_coated [endoplasmic reticulum] => KLMA 70367 DSB OG M1 M8 COP coated [cytoplasm] | several | - | - | -
KLMA_70367_DSB_OG_M1_M8_COPII_common_ERGLA_Ypt1p_Uso1p_bug1p_Bet3p_Bet5p_Trs20p_Trs23p_Trs31p_Trs33p COPII fusion | H2O [cytoplasm] + GTP [cytoplasm] + KLMA 70367 DSB OG M1 M8 COP coated [cytoplasm] => H+ [cytoplasm] + phosphate [cytoplasm] + GDP [cytoplasm] + KLMA 70367 DSB OG M1 M8[Golgi] [Golgi] | several | - | - | -
KLMA 70367 DSB OG M1 M9 ERAD misfold sec Kar2p complex | 11 H2O[endoplasmic reticulum] + 11 ATP [endoplasmic reticulum] + KLMA_70367_DSB_OG_M1_M9 [endoplasmic reticulum] => 11 H+[endoplasmic reticulum] + 11 phosphate [endoplasmic reticulum] + 11 ADP [endoplasmic reticulum] + KLMA_70367_DSB_OG_M1_M9_misf [endoplasmic reticulum] | several | - | - | -
Glucoseoxidase_DSB_OG_EROG_Pmt2p_Pmt5p_Pmt1p_Pmt6p_Pmt4p_Pmt3p_complex ER O-glycosylation | 3 dolichyl D-mannosyl phosphate [endoplasmic reticulum] + Glucoseoxidase_DSB [endoplasmic reticulum] => 3 dolichyl phosphate[endoplasmic reticulum] + Glucoseoxidase_DSB_OG_M1 [endoplasmic reticulum] | several | - | - | -
Glucoseoxidase_DSB_OG_M1_ERNG_NG_OSTC_complex ER N-glycosylation | 8 Glucose(3)Mannose(9)GlucoseNAc(2)-PP-dolichol [endoplasmic reticulum] + Glucoseoxidase_DSB_OG_M1 [endoplasmic reticulum] => 8 dolichyl phosphate[endoplasmic reticulum] + Glucoseoxidase_DSB_OG_M1_G3M9 [endoplasmic reticulum] | several | - | - | -
Glucoseoxidase_DSB_OG_M1_ERNG_FLI_NG_Cwh41p_complex ER Glycan trimming I | 8 H2O[endoplasmic reticulum] + Glucoseoxidase_DSB_OG_M1_G3M9 [endoplasmic reticulum] => 8 D-glucose[endoplasmic reticulum] + Glucoseoxidase_DSB_OG_M1_G2M9 [endoplasmic reticulum] | several | - | - | -
Glucoseoxidase_DSB_OG_M1_ERNG_FLII_NG_Rot2p_complex ER Glycan trimming II | 8 H2O[endoplasmic reticulum] + Glucoseoxidase_DSB_OG_M1_G2M9 [endoplasmic reticulum] => 8 D-glucose[endoplasmic reticulum] + Glucoseoxidase_DSB_OG_M1_G1M9 [endoplasmic reticulum] | several | - | - | -
Glucoseoxidase_DSB_OG_M1_ERNG_FLIII_NG_Rot2p_complex ER Glycan trimming III | 8 H2O[endoplasmic reticulum] + Glucoseoxidase_DSB_OG_M1_G1M9 [endoplasmic reticulum] => 8 D-glucose[endoplasmic reticulum] + Glucoseoxidase_DSB_OG_M1_M9 [endoplasmic reticulum] | several | - | - | -
Glucoseoxidase_DSB_OG_M1_ERNG_FLIV_NG_Mns1p_complex ER demanosylation I | 8 H2O[endoplasmic reticulum] + Glucoseoxidase_DSB_OG_M1_M9 [endoplasmic reticulum] => 8 D-mannose [endoplasmic reticulum] + Glucoseoxidase_DSB_OG_M1_M8 [endoplasmic reticulum] | several | - | - | -
Glucoseoxidase_DSB_OG_M1_M8_s_COPII_normal_ERGL1A_sec_Sec12p_Sar1p_Sec23p_Sec24p_Erv29p_Bet1p_Bos1p_complex Pre budding complex forming for soluble proteins | H2O[endoplasmic reticulum] + GTP [endoplasmic reticulum] + Glucoseoxidase_DSB_OG_M1_M8 [endoplasmic reticulum] => H+[endoplasmic reticulum] + GDP [endoplasmic reticulum] + phosphate [endoplasmic reticulum] + Glucoseoxidase_DSB_OG_M1_M8_COP_coated [endoplasmic reticulum] | several | - | - | -
Glucoseoxidase_DSB_OG_M1_M8_COPII_common_ERGLA_Sec12p_Sar1p_Sec23p_Sec24p_Erv29p COPII formation | Glucoseoxidase_DSB_OG_M1_M8_COP_coated [endoplasmic reticulum] => Glucoseoxidase_DSB_OG_M1_M8_COP_coated [cytoplasm] | several | - | - | -
Glucoseoxidase_DSB_OG_M1_M8_COPII_common_ERGLA_Ypt1p_Uso1p_bug1p_Bet3p_Bet5p_Trs20p_Trs23p_Trs31p_Trs33p COPII fusion | H2O [cytoplasm] + GTP [cytoplasm] + Glucoseoxidase_DSB_OG_M1_M8_COP_coated [cytoplasm] => H+ [cytoplasm] + phosphate [cytoplasm] + GDP [cytoplasm] + Glucoseoxidase_DSB_OG_M1_M8 [Golgi] | several | - | - | -
Glucoseoxidase DSB OG M1 M9 ERAD misfold sec Kar2p complex | 15 H2O[endoplasmic reticulum] + 15 ATP [endoplasmic reticulum] + Glucoseoxidase_DSB_OG_M1_M9 [endoplasmic reticulum] => 15 H+[endoplasmic reticulum] + 15 phosphate [endoplasmic reticulum] + 15 ADP [endoplasmic reticulum] + Glucoseoxidase_DSB_OG_M1_M9_misf [endoplasmic reticulum] | several | - | - | -
transport phosphatidylethanolamine[e]to[erm] | phosphatidylethanolamine[endoplasmic reticulum] <=> phosphatidylethanolamine [endoplasmic reticulum membrane] | several | - | - | -
transport malonyl-CoA[c]to[er] | malonyl-CoA [cytoplasm] <=> malonyl-CoA [endoplasmic reticulum] | several | - | - | -
transport carbon dioxide[c]to[er] | CO2 [cytoplasm] <=> CO2 [endoplasmic reticulum] | several | - | - | -
transport cerotic acid[lp]to[er] | cerotic acid [lipid particle] <=> cerotic acid [endoplasmic reticulum] | several | - | - | -
transport AMP[c]to[er] | AMP [cytoplasm] <=> AMP [endoplasmic reticulum] | several | - | - | -

Subsystem: Transport